Cardiolipin Biosynthesis CL(20:4(5Z,8Z,11Z,14Z)/22:6(4Z,7Z,10Z,13Z,16Z,19Z)/22:6(4Z,7Z,10Z,13Z,16Z,19Z)/18:0) (SMP0080000, PW081016)

Organism: Bos taurus
Category: Metabolic

Description
Cardiolipin (CL) is an important component of the inner mitochondrial membrane where it constitutes about 20% of the total lipid composition. It is essential for the optimal function of numerous enzymes that are involved in mitochondrial energy metabolism. (Wikipedia) Cardiolipin biosynthesis occurs mainly in the mitochondria, but there also exists an alternative synthesis route for CDP-diacylglycerol that takes place in the endoplasmic reticulum. This second route may supplement this pathway. All membrane-localized enzymes are coloured dark green in the image. First, dihydroxyacetone phosphate (or glycerone phosphate) from glycolysis is used by the cytosolic enzyme glycerol-3-phosphate dehydrogenase [NAD(+)] to synthesize sn-glycerol 3-phosphate. Second, the mitochondrial outer membrane enzyme glycerol-3-phosphate acyltransferase esterifies an acyl-group to the sn-1 position of sn-glycerol 3-phosphate to form 1-acyl-sn-glycerol 3-phosphate (lysophosphatidic acid or LPA). Third, the enzyme 1-acyl-sn-glycerol-3-phosphate acyltransferase converts LPA into phosphatidic acid (PA or 1,2-diacyl-sn-glycerol 3-phosphate) by esterifying an acyl-group to the sn-2 position of the glycerol backbone. PA is then transferred to the inner mitochondrial membrane to continue cardiolipin synthesis. Fourth, magnesium-dependent phosphatidate cytidylyltransferase catalyzes the conversion of PA into CDP-diacylglycerol. Fifth, CDP-diacylglycerol--glycerol-3-phosphate 3-phosphatidyltransferase synthesizes phosphatidylglycerophosphate (PGP). Sixth, phosphatidylglycerophosphatase and protein-tyrosine phosphatase dephosphorylates PGP to form phosphatidylglycerol (PG). Last, cardiolipin synthase catalyzes the synthesis of cardiolipin by transferring a phosphatidyl group from a second CDP-diacylglycerol to PG. It requires a divalent metal cation cofactor.

Reactions
1. NADH + Dihydroxyacetone phosphate + Hydrogen Ion => NAD + Glycerol 3-phosphate; catalysed by Glycerol-3-phosphate dehydrogenase [NAD(+)], cytoplasmic (GPD1)
2. Arachidonyl-CoA + Glycerol 3-phosphate => Coenzyme A + LPA(20:4(5Z,8Z,11Z,14Z)/0:0); catalysed by Dihydroxyacetone phosphate acyltransferase (GNPAT)
3. Docosahexaenoyl-CoA + LPA(20:4(5Z,8Z,11Z,14Z)/0:0) => Coenzyme A + PA(20:4(5Z,8Z,11Z,14Z)/22:6(4Z,7Z,10Z,13Z,16Z,19Z)); catalysed by 1-acyl-sn-glycerol-3-phosphate acyltransferase delta (AGPAT4)
4. Transport: PA(20:4(5Z,8Z,11Z,14Z)/22:6(4Z,7Z,10Z,13Z,16Z,19Z)) [Mitochondrial Outer Membrane] => PA(20:4(5Z,8Z,11Z,14Z)/22:6(4Z,7Z,10Z,13Z,16Z,19Z)) [Mitochondrial Inner Membrane]
5. Cytidine triphosphate + PA(20:4(5Z,8Z,11Z,14Z)/22:6(4Z,7Z,10Z,13Z,16Z,19Z)) => CDP-DG(20:4(5Z,8Z,11Z,14Z)/22:6(4Z,7Z,10Z,13Z,16Z,19Z)) + Pyrophosphate; catalysed by Phosphatidate cytidylyltransferase 2 (CDS2); EC 2.7.7.41
6. CDP-DG(20:4(5Z,8Z,11Z,14Z)/22:6(4Z,7Z,10Z,13Z,16Z,19Z)) + Glycerol 3-phosphate => PGP(20:4(5Z,8Z,11Z,14Z)/22:6(4Z,7Z,10Z,13Z,16Z,19Z)) + Cytidine monophosphate; catalysed by CDP-diacylglycerol--glycerol-3-phosphate 3-phosphatidyltransferase, mitochondrial (PGS1); EC 2.7.8.5
7. PGP(20:4(5Z,8Z,11Z,14Z)/22:6(4Z,7Z,10Z,13Z,16Z,19Z)) + Water => PG(20:4(5Z,8Z,11Z,14Z)/22:6(4Z,7Z,10Z,13Z,16Z,19Z)) + Phosphate; catalysed by Protein tyrosine phosphatase, mitochondrial 1 (PTPMT1)
8. PG(20:4(5Z,8Z,11Z,14Z)/22:6(4Z,7Z,10Z,13Z,16Z,19Z)) + CDP-DG(22:6(4Z,7Z,10Z,13Z,16Z,19Z)/18:0) => CL(20:4(5Z,8Z,11Z,14Z)/22:6(4Z,7Z,10Z,13Z,16Z,19Z)/22:6(4Z,7Z,10Z,13Z,16Z,19Z)/18:0) + Cytidine monophosphate; catalysed by CRLS1 protein (CRLS1)

Linked pathways
Glycolysis via Dihydroxyacetone phosphate

Proteins
Glycerol-3-phosphate dehydrogenase [NAD(+)], cytoplasmic (GPD1, Q5EA88); Phosphatidate cytidylyltransferase 2 (CDS2, A0JNC1); Dihydroxyacetone phosphate acyltransferase (GNPAT, A4IF87); CDP-diacylglycerol--glycerol-3-phosphate 3-phosphatidyltransferase, mitochondrial (PGS1, Q2KJ28); CRLS1 protein (CRLS1, A5PJS7); Protein tyrosine phosphatase, mitochondrial 1 (PTPMT1, Q2NKZ7); 1-acyl-sn-glycerol-3-phosphate acyltransferase delta (AGPAT4, Q5E9R2)

Metabolites
Arachidonyl-CoA; CDP-DG(20:4(5Z,8Z,11Z,14Z)/22:6(4Z,7Z,10Z,13Z,16Z,19Z)); CDP-DG(22:6(4Z,7Z,10Z,13Z,16Z,19Z)/18:0); CL(20:4(5Z,8Z,11Z,14Z)/22:6(4Z,7Z,10Z,13Z,16Z,19Z)/22:6(4Z,7Z,10Z,13Z,16Z,19Z)/18:0); Coenzyme A; Cytidine monophosphate; Cytidine triphosphate; Dihydroxyacetone phosphate; Docosahexaenoyl-CoA; Glycerol 3-phosphate; Hydrogen Ion; LPA(20:4(5Z,8Z,11Z,14Z)/0:0); NAD; NADH; PA(20:4(5Z,8Z,11Z,14Z)/22:6(4Z,7Z,10Z,13Z,16Z,19Z)); PG(20:4(5Z,8Z,11Z,14Z)/22:6(4Z,7Z,10Z,13Z,16Z,19Z)); PGP(20:4(5Z,8Z,11Z,14Z)/22:6(4Z,7Z,10Z,13Z,16Z,19Z)); Phosphate; Pyrophosphate; Water